One subsystem of AGORA2 Streptococcus agalactiae GB00002, a genome-scale metabolic model of Streptococcus agalactiae GB00002, version 2.01: 6 reactions and 5 genes.

- ATP + myo-inositol 1,3,4,6-tetrakisphosphate(8-) => ADP + H+ + myo-inositol 1,3,4,5,6-pentakisphosphate(10-) in the cytosol. ATP:1D-Myo-Inositol-1, 3, 4, 6-Tetrakisphosphate 5-Phosphotransferase (EC 2.7.1.140), encoded by SAG0300_RS112265 or WP_000604238.1.
- H2O + myo-inositol hexakisphosphate(12-) <=> myo-inositol 1,3,4,5,6-pentakisphosphate(10-) + phosphate in the cytosol. myo-Inositol-hexakisphosphate 6-phosphohydrolase, encoded by SAG0300_RS115850.
- H2O + 1D-myo-inositol 1-phosphate(2-) => myo-inositol + phosphate in the cytosol. Myo-Inositol 1-Phosphatase (EC 3.1.3.25), encoded by SAG0300_RS114275.
- H2O + 1D-myo-inositol 3-phosphate(2-) => myo-inositol + phosphate in the cytosol. Myo-Inositol 3-Phosphatase (EC 3.1.3.25), encoded by SAG0300_RS114275.
- H2O + 1D-myo-inositol 4-phosphate(2-) => myo-inositol + phosphate in the cytosol. Myo-Inositol 4-Phosphatase (EC 3.1.3.25), encoded by SAG0300_RS114275.
- ATP + 1-phosphatidyl-1D-myo-inositol 4-phosphate(3-) <=> ADP + H+ + phosphatidylinositol 4,5-bisphosphate in the cytosol. ATP:1-phosphatidyl-1D-myo-inositol-4-phosphate 5-phosphotransferase, encoded by WP_001127191.1.

Subsystem: Inositol phosphate metabolism